hydrogen production VIII in an organism or community that the file does not name
Subsystem of ecoli_k12-draft (kshitijtandon/fisabio-gapseq-workshop), a genome-scale metabolic model of an organism or community that the file does not name. It holds 5 reactions and 11 genes.

reaction | equation | compartment | EC | gene rule | PMID
rxn05759_c0: hydrogen:ferredoxin oxidoreductase | 2 H+ + 2 Reducedferredoxin → 2 Oxidizedferredoxin + H2 | cytosol | 1.12.7.2 | NP_416785.1 and (NP_416977.1 or NP_417203.1) and (NP_416978.4 or NP_417202.1) and (NP_416982.1 or NP_417201.1) and (NP_416984.1 or NP_417199.1) and NP_417200.1 and NP_417204.1 | -
rxn90057_c0: ferredoxin hydrogenase (chemiosmosis) | 4 H+ [cytosol] + 2 Reducedferredoxin [cytosol] ⇌ 2 H+ [extracellular space] + 2 Oxidizedferredoxin [cytosol] + H2 [cytosol] | several | 1.12.7.2 | NP_416785.1 and (NP_416977.1 or NP_417203.1) and (NP_416978.4 or NP_417202.1) and (NP_416982.1 or NP_417201.1) and (NP_416984.1 or NP_417199.1) and NP_417200.1 and NP_417204.1 | -
rxn08734_c0: hydrogenase (ubiquinone-8: 2 protons) (periplasm) | 2 H+ [cytosol] + H2 [cytosol] + Ubiquinone-8 [cytosol] → 2 H+ [extracellular space] + Ubiquinol-8 [cytosol] | several | 1.12.7.2 | NP_416785.1 and (NP_416977.1 or NP_417203.1) and (NP_416978.4 or NP_417202.1) and (NP_416982.1 or NP_417201.1) and (NP_416984.1 or NP_417199.1) and NP_417200.1 and NP_417204.1 | -
rxn08735_c0: Hydrogenase (menaquinone8: 2 protons) (periplasm) | 2 H+ [cytosol] + H2 [cytosol] + Menaquinone 8 [cytosol] → 2 H+ [extracellular space] + Menaquinol 8 [cytosol] | several | 1.12.7.2 | NP_416785.1 and (NP_416977.1 or NP_417203.1) and (NP_416978.4 or NP_417202.1) and (NP_416982.1 or NP_417201.1) and (NP_416984.1 or NP_417199.1) and NP_417200.1 and NP_417204.1 | -
rxn08736_c0: Hydrogenase (Demethylmenaquinone-8: 2 protons) (periplasm) | 2 H+ [cytosol] + H2 [cytosol] + 2-Demethylmenaquinone 8 [cytosol] → 2 H+ [extracellular space] + 2-Demethylmenaquinol 8 [cytosol] | several | 1.12.7.2 | NP_416785.1 and (NP_416977.1 or NP_417203.1) and (NP_416978.4 or NP_417202.1) and (NP_416982.1 or NP_417201.1) and (NP_416984.1 or NP_417199.1) and NP_417200.1 and NP_417204.1 | -